Biosynthesis of amino acids - Oenococcus sicerae
KEGG pathway osi01230
Organism: Oenococcus sicerae (Prokaryotes > Bacteria > Bacilli > Oenococcus)
Genes are placed on KEGG's reference pathway by orthology. The organism may not use every step.
Only part of this genome's gene assignments is listed here.
Class: Pathway map

This map presents a modular architecture of the biosynthesis pathways of twenty amino acids, which may be viewed as consisting of the core part and its extensions. The core part is the KEGG module for conversion of three-carbon compounds from glyceraldehyde-3P to pyruvate, together with the pathways around serine and glycine. This KEGG module is the most conserved one in the KEGG MODULE database and is found in almost all the completely sequenced genomes. The extensions are the pathways containing the reaction modules RM001, RM033, RM032, and RM002 for biosynthesis of branched-chain amino acids (left) and basic amino acids (bottom), and the pathways for biosynthesis of histidine and aromatic amino acids (top right). It is interesting to note that the so-called essential amino acids that cannot be synthesized in human and other organisms generally appear in these extensions. Furthermore, the bottom extension of basic amino acids appears to be most divergent containing multiple pathways for lysine biosynthesis and multiple gene sets for arginine biosynthesis.

[Ornithine biosynthesis, glutamate => ornithine (module M00028, complete in this genome)]
Step 1: L-Glutamate => N-Acetyl-L-glutamate. Acetyl-CoA + L-Glutamate <=> CoA + N-Acetyl-L-glutamate (R00259, EC 2.3.1.1). Catalysed by glutamate N-acetyltransferase / amino-acid N-acetyltransferase: argJ (DLJ48_07405).
Step 2: N-Acetyl-L-glutamate => N-Acetyl-L-glutamate 5-phosphate. ATP + N-Acetyl-L-glutamate <=> ADP + N-Acetyl-L-glutamate 5-phosphate (R02649, EC 2.7.2.8). Catalysed by acetylglutamate kinase: argB (DLJ48_07430).
Step 3: N-Acetyl-L-glutamate 5-phosphate => N-Acetyl-L-glutamate 5-semialdehyde. N-Acetyl-L-glutamate 5-semialdehyde + Orthophosphate + NADP+ <=> N-Acetyl-L-glutamate 5-phosphate + NADPH + H+ (R03443, EC 1.2.1.38). Catalysed by N-acetyl-gamma-glutamyl-phosphate reductase: DLJ48_07400.
Step 4: N-Acetyl-L-glutamate 5-semialdehyde => N-Acetylornithine. N-Acetylornithine + 2-Oxoglutarate <=> N-Acetyl-L-glutamate 5-semialdehyde + L-Glutamate (R02283, EC 2.6.1.11). Catalysed by acetylornithine/N-succinyldiaminopimelate aminotransferase: DLJ48_07410.
Step 5: N-Acetylornithine => L-Ornithine. N-Acetylornithine + L-Glutamate <=> L-Ornithine + N-Acetyl-L-glutamate (R02282, EC 2.3.1.35). Catalysed by glutamate N-acetyltransferase / amino-acid N-acetyltransferase: argJ.

[Glycolysis, core module involving three-carbon compounds (module M00002, complete in this genome)]
Step 1: Glycerone phosphate <=> D-Glyceraldehyde 3-phosphate. Reaction R01015.
Step 2: D-Glyceraldehyde 3-phosphate <=> 3-Phospho-D-glyceroyl phosphate. D-Glyceraldehyde 3-phosphate + Orthophosphate + NAD+ <=> 3-Phospho-D-glyceroyl phosphate + NADH + H+ (R01061, EC 1.2.1.12). Catalysed by glyceraldehyde 3-phosphate dehydrogenase (phosphorylating): gap (DLJ48_04815).
Step 3: 3-Phospho-D-glyceroyl phosphate <=> 3-Phospho-D-glycerate. Reaction R01512.
Step 4: 3-Phospho-D-glycerate <=> 2-Phospho-D-glycerate. 2-Phospho-D-glycerate <=> 3-Phospho-D-glycerate (R01518, EC 5.4.2.11). Catalysed by 2,3-bisphosphoglycerate-dependent phosphoglycerate mutase: gpmA (DLJ48_03820).
Step 5: 2-Phospho-D-glycerate <=> Phosphoenolpyruvate. 2-Phospho-D-glycerate <=> Phosphoenolpyruvate + H2O (R00658, EC 4.2.1.11). Catalysed by enolase 1/2/3: eno (DLJ48_02610).
Step 6: Phosphoenolpyruvate => Pyruvate. ATP + Pyruvate <=> ADP + Phosphoenolpyruvate (R00200, EC 2.7.1.40). Catalysed by pyruvate kinase: pyk (DLJ48_07845).

[Proline biosynthesis, glutamate => proline (module M00015, complete in this genome)]
Step 1: L-Glutamate => L-Glutamyl 5-phosphate. ATP + L-Glutamate <=> ADP + L-Glutamyl 5-phosphate (R00239, EC 2.7.2.11). Catalysed by glutamate 5-kinase: proB (DLJ48_07570).
Step 2: L-Glutamyl 5-phosphate => L-Glutamate 5-semialdehyde. L-Glutamate 5-semialdehyde + Orthophosphate + NADP+ <=> L-Glutamyl 5-phosphate + NADPH + H+ (R03313, EC 1.2.1.41). Catalysed by glutamate-5-semialdehyde dehydrogenase: DLJ48_07575.
Step 3: L-Glutamate 5-semialdehyde => (S)-1-Pyrroline-5-carboxylate. L-Glutamate 5-semialdehyde <=> (S)-1-Pyrroline-5-carboxylate + H2O (R03314). Non-enzymatic.
Step 4: (S)-1-Pyrroline-5-carboxylate => L-Proline. L-Proline + NADP+ <=> (S)-1-Pyrroline-5-carboxylate + NADPH + H+ (R01251, EC 1.5.1.2). Catalysed by pyrroline-5-carboxylate reductase: proC (DLJ48_07565).

[Arginine biosynthesis, ornithine => arginine (module M00844, complete in this genome)]
Step 1: Carbamoyl phosphate + L-Ornithine => L-Citrulline. Carbamoyl phosphate + L-Ornithine <=> Orthophosphate + L-Citrulline (R01398, EC 2.1.3.3). Catalysed by ornithine carbamoyltransferase: argF (DLJ48_07415).
Step 2: L-Citrulline + L-Aspartate => N-(L-Arginino)succinate. ATP + L-Citrulline + L-Aspartate <=> AMP + Diphosphate + N-(L-Arginino)succinate (R01954, EC 6.3.4.5). Catalysed by argininosuccinate synthase: DLJ48_07470.
Step 3: N-(L-Arginino)succinate => L-Arginine + Fumarate. N-(L-Arginino)succinate <=> Fumarate + L-Arginine (R01086, EC 4.3.2.1). Catalysed by argininosuccinate lyase: argH (DLJ48_07475).

[Lysine biosynthesis, succinyl-DAP pathway, aspartate => lysine (module M00016, partly present)]
Step 1: L-Aspartate => 4-Phospho-L-aspartate. Reaction R00480.
Step 2: 4-Phospho-L-aspartate => L-Aspartate 4-semialdehyde. L-Aspartate 4-semialdehyde + Orthophosphate + NADP+ <=> 4-Phospho-L-aspartate + NADPH + H+ (R02291, EC 1.2.1.11). Catalysed by aspartate-semialdehyde dehydrogenase: DLJ48_06375.
Step 3: L-Aspartate 4-semialdehyde => (2S,4S)-4-Hydroxy-2,3,4,5-tetrahydrodipicolinate. L-Aspartate 4-semialdehyde + Pyruvate <=> (2S,4S)-4-Hydroxy-2,3,4,5-tetrahydrodipicolinate + H2O (R10147, EC 4.3.3.7). Catalysed by 4-hydroxy-tetrahydrodipicolinate synthase: dapA (DLJ48_06365).
Step 4: (2S,4S)-4-Hydroxy-2,3,4,5-tetrahydrodipicolinate => 2,3,4,5-Tetrahydrodipicolinate. 2,3,4,5-Tetrahydrodipicolinate + NAD+ + H2O <=> (2S,4S)-4-Hydroxy-2,3,4,5-tetrahydrodipicolinate + NADH + H+ (R04198, EC 1.17.1.8). Catalysed by 4-hydroxy-tetrahydrodipicolinate reductase: dapB (DLJ48_06370). Alternatively: 2,3,4,5-Tetrahydrodipicolinate + NADP+ + H2O <=> (2S,4S)-4-Hydroxy-2,3,4,5-tetrahydrodipicolinate + NADPH + H+ (R04199, EC 1.17.1.8). Catalysed by 4-hydroxy-tetrahydrodipicolinate reductase: dapB.
Step 5: 2,3,4,5-Tetrahydrodipicolinate => N-Succinyl-2-L-amino-6-oxoheptanedioate. Succinyl-CoA + 2,3,4,5-Tetrahydrodipicolinate + H2O <=> CoA + N-Succinyl-2-L-amino-6-oxoheptanedioate (R04365, EC 2.3.1.117). Catalysed by 2,3,4,5-tetrahydropyridine-2,6-dicarboxylate N-succinyltransferase: dapD (DLJ48_06355).
Step 6: N-Succinyl-2-L-amino-6-oxoheptanedioate => N-Succinyl-LL-2,6-diaminoheptanedioate. N-Succinyl-LL-2,6-diaminoheptanedioate + 2-Oxoglutarate <=> N-Succinyl-2-L-amino-6-oxoheptanedioate + L-Glutamate (R04475, EC 2.6.1.17). Catalysed by acetylornithine/N-succinyldiaminopimelate aminotransferase: DLJ48_07410.
Step 7: N-Succinyl-LL-2,6-diaminoheptanedioate => LL-2,6-Diaminoheptanedioate. N-Succinyl-LL-2,6-diaminoheptanedioate + H2O <=> Succinate + LL-2,6-Diaminoheptanedioate (R02734, EC 3.5.1.18). Catalysed by succinyl-diaminopimelate desuccinylase: DLJ48_07780.
Step 8: LL-2,6-Diaminoheptanedioate => meso-2,6-Diaminoheptanedioate. Reaction R02735.
Step 9: meso-2,6-Diaminoheptanedioate => L-Lysine. meso-2,6-Diaminoheptanedioate <=> L-Lysine + CO2 (R00451, EC 4.1.1.20). Catalysed by diaminopimelate decarboxylase: lysA (DLJ48_06350).

[Lysine biosynthesis, acetyl-DAP pathway, aspartate => lysine (module M00525, partly present)]
Step 1: L-Aspartate => 4-Phospho-L-aspartate. Reaction R00480.
Step 2: 4-Phospho-L-aspartate => L-Aspartate 4-semialdehyde. Reaction R02291 (DLJ48_06375), as in step 2 of module M00016.
Step 3: L-Aspartate 4-semialdehyde => (2S,4S)-4-Hydroxy-2,3,4,5-tetrahydrodipicolinate. Reaction R10147 (dapA), as in step 3 of module M00016.
Step 4: (2S,4S)-4-Hydroxy-2,3,4,5-tetrahydrodipicolinate => 2,3,4,5-Tetrahydrodipicolinate. Reaction R04198 (dapB), as in step 4 of module M00016. Alternatively: Reaction R04199 (dapB), as in step 4 of module M00016.
Step 5: 2,3,4,5-Tetrahydrodipicolinate => N-Acetyl-L-2-amino-6-oxopimelate. Reaction R04364.
Step 6: N-Acetyl-L-2-amino-6-oxopimelate => N6-Acetyl-LL-2,6-diaminoheptanedioate. N6-Acetyl-LL-2,6-diaminoheptanedioate + 2-Oxoglutarate <=> N-Acetyl-L-2-amino-6-oxopimelate + L-Glutamate (R04467, EC 2.6.1.-). Catalysed by aminotransferase: DLJ48_04705.
Step 7: N6-Acetyl-LL-2,6-diaminoheptanedioate => LL-2,6-Diaminoheptanedioate. N6-Acetyl-LL-2,6-diaminoheptanedioate + H2O <=> Acetate + LL-2,6-Diaminoheptanedioate (R02733, EC 3.5.1.47). Catalysed by N-acetyldiaminopimelate deacetylase: DLJ48_06360.
Step 8: LL-2,6-Diaminoheptanedioate => meso-2,6-Diaminoheptanedioate. Reaction R02735.
Step 9: meso-2,6-Diaminoheptanedioate => L-Lysine. Reaction R00451 (lysA), as in step 9 of module M00016.

[Pentose phosphate pathway, non-oxidative phase, fructose-6P => ribose-5P (module M00007, partly present)]
Step 1: D-Fructose 6-phosphate + D-Glyceraldehyde 3-phosphate <=> D-Erythrose 4-phosphate + D-Xylulose 5-phosphate (R01067, EC 2.2.1.1). Catalysed by transketolase: tkt (DLJ48_01455).
Step 2: D-Erythrose 4-phosphate + D-Fructose 6-phosphate <=> Sedoheptulose 7-phosphate + D-Glyceraldehyde 3-phosphate. Reaction R08575.
Step 3: Sedoheptulose 7-phosphate + D-Glyceraldehyde 3-phosphate <=> D-Ribose 5-phosphate + D-Xylulose 5-phosphate (R01641, EC 2.2.1.1). Catalysed by transketolase: tkt.
Step 4: D-Xylulose 5-phosphate <=> D-Ribulose 5-phosphate. D-Ribulose 5-phosphate <=> D-Xylulose 5-phosphate (R01529, EC 5.1.3.1). Catalysed by ribulose-phosphate 3-epimerase: rpe (DLJ48_06445).
Step 5: D-Ribulose 5-phosphate <=> D-Ribose 5-phosphate. D-Ribose 5-phosphate <=> D-Ribulose 5-phosphate (R01056, EC 5.3.1.6). Catalysed by ribose 5-phosphate isomerase A: rpiA (DLJ48_03980).

[Cysteine biosynthesis, methionine => cysteine (module M00609, partly present)]
Step 1: L-Methionine => S-Adenosyl-L-methionine. Orthophosphate + Diphosphate + S-Adenosyl-L-methionine <=> ATP + L-Methionine + H2O (R00177, EC 2.5.1.6). Catalysed by S-adenosylmethionine synthetase: DLJ48_06600.
Step 2: S-Adenosyl-L-methionine => S-Adenosyl-L-homocysteine. Reaction R10404.
Step 3: S-Adenosyl-L-homocysteine => S-Ribosyl-L-homocysteine. S-Adenosyl-L-homocysteine + H2O <=> S-Ribosyl-L-homocysteine + Adenine (R00194, EC 3.2.2.9). Catalysed by adenosylhomocysteine nucleosidase: DLJ48_08305.
Step 4: S-Ribosyl-L-homocysteine => L-Homocysteine. S-Ribosyl-L-homocysteine <=> (S)-4,5-Dihydroxypentane-2,3-dione + L-Homocysteine (R01291, EC 4.4.1.21). Catalysed by S-ribosylhomocysteine lyase: DLJ48_00940.
Step 5: L-Homocysteine => L-Cystathionine. Reaction R10305.
Step 6: L-Cystathionine => L-Cysteine. Reaction R01001.

[Further reactions]
* Pyruvate => (S)-2-Acetolactate. (S)-2-Acetolactate + CO2 <=> 2 Pyruvate (R00226, EC 2.2.1.6). Catalysed by acetolactate synthase I/II/III large subunit: alsS (DLJ48_02805).
* 3-Methyl-2-oxobutanoic acid <=> L-Valine. L-Valine + 2-Oxoglutarate <=> 3-Methyl-2-oxobutanoic acid + L-Glutamate (R01214, EC 2.6.1.42). Catalysed by branched-chain amino acid aminotransferase: DLJ48_00765.
* 2-Oxobutanoate => (S)-2-Aceto-2-hydroxybutanoate. Pyruvate + 2-Oxobutanoate <=> (S)-2-Aceto-2-hydroxybutanoate + CO2 (R08648, EC 2.2.1.6). Catalysed by acetolactate synthase I/II/III large subunit: alsS.
* (S)-3-Methyl-2-oxopentanoic acid <=> L-Isoleucine. L-Isoleucine + 2-Oxoglutarate <=> (S)-3-Methyl-2-oxopentanoic acid + L-Glutamate (R02199, EC 2.6.1.42). Catalysed by branched-chain amino acid aminotransferase: DLJ48_00765.
* L-Serine => O-Acetyl-L-serine. L-Serine + Acetyl-CoA <=> O-Acetyl-L-serine + CoA (R00586, EC 2.3.1.30). Catalysed by serine O-acetyltransferase: cysE (DLJ48_00970).
* D-Ribose 5-phosphate => 5-Phospho-alpha-D-ribose 1-diphosphate. ATP + D-Ribose 5-phosphate <=> AMP + 5-Phospho-alpha-D-ribose 1-diphosphate (R01049, EC 2.7.6.1). Catalysed by ribose-phosphate pyrophosphokinase: DLJ48_03985.
* L-Glutamate => L-Glutamine. ATP + L-Glutamate + Ammonia <=> ADP + Orthophosphate + L-Glutamine (R00253, EC 6.3.1.2). Catalysed by glutamine synthetase: DLJ48_07595.
* Glycine <=> L-Serine. 5,10-Methylenetetrahydrofolate + Glycine + H2O <=> Tetrahydrofolate + L-Serine (R00945, EC 2.1.2.1). Catalysed by glycine hydroxymethyltransferase: DLJ48_06385.
* (S)-1-Pyrroline-5-carboxylate => L-Proline. L-Proline + NAD+ <=> (S)-1-Pyrroline-5-carboxylate + NADH + H+ (R01248, EC 1.5.1.2). Catalysed by pyrroline-5-carboxylate reductase: proC.
* L-Leucine <=> 4-Methyl-2-oxopentanoate. L-Leucine + 2-Oxoglutarate <=> 4-Methyl-2-oxopentanoate + L-Glutamate (R01090, EC 2.6.1.42). Catalysed by branched-chain amino acid aminotransferase: DLJ48_00765.

[Modules complete in this genome]
* Cysteine biosynthesis, serine => cysteine (M00021)
* Ornithine biosynthesis, glutamate => ornithine (M00028)
* Glycolysis, core module involving three-carbon compounds (M00002)
* PRPP biosynthesis, ribose-5P => PRPP (M00005)
* Proline biosynthesis, glutamate => proline (M00015)
* Arginine biosynthesis, ornithine => arginine (M00844)
